One subsystem of Path2Models BMID000000141281, a genome-scale metabolic model of Lactococcus garvieae (strain ATCC 49156 / DSM 6783 / NCIMB 13208 / YT-3): 1 reaction and 1 gene.
The model assigns no subsystems; reactions are grouped by the KEGG pathway of their KEGG reaction, so a group may be only a fragment of its pathway. Arrows are two-way because the pipeline did not curate directions.

- CoA + 3-oxohexanoyl-CoA <-> acetyl-CoA(4-) + butanoyl-CoA in the intracellular. butanoyl-CoA:acetyl-CoA C-butanoyltransferase (EC 2.3.1.155, 2.3.1.16, 2.3.1.9), encoded by LCGT_1221.

Subsystem: Fatty acid elongation